One subsystem of Path2Models BMID000000142514, a genome-scale metabolic model of Corynebacterium pseudotuberculosis 267: 5 reactions and 5 genes.
The model assigns no subsystems; reactions are grouped by the KEGG pathway of their KEGG reaction, so a group may be only a fragment of its pathway. Arrows are two-way because the pipeline did not curate directions.

1. R03898, EC 4.2.1.35
   H2O + citraconate(2-) <=> D-erythro-3-methylmalate(2-)  (intracellular)
   Genes: Cp267_0948 or Cp267_0949

2. (2R,3S)-3-methylmalate:NAD+ oxidoreductase, EC 1.1.1.85, 1.1.1.n5
   NADH(2-) + CO(2) + 2-oxobutanoate <=> D-erythro-3-methylmalate(2-) + NAD(+)  (intracellular)
   Genes: Cp267_0933

3. (R)-2-Methylmalate hydro-lyase, EC 4.2.1.35
   H2O + citraconate(2-) <=> D-citramalate(2-)  (intracellular)
   Genes: Cp267_0948 or Cp267_0949

4. pyruvate:pyruvate acetaldehydetransferase (decarboxylating), EC 2.2.1.6, 4.1.3.18
   H(+) + 2 pyruvate <=> CO(2) + 2-acetyllactate  (intracellular)
   Genes: Cp267_0927

5. 2-Acetolactate carboxy-lyase, EC 4.1.1.5
   H(+) + 2-acetyllactate <=> CO(2) + (R)-acetoin  (intracellular)
   Genes: Cp267_0821

Subsystem: C5-Branched dibasic acid metabolism